A KEGG organism pathway
Organism: Terribacillus sp. DMT04 (Prokaryotes > Bacteria > Bacilli > Terribacillus) (part 5 of 6)
The steps and any description are KEGG's general ones. This genome's genes are matched to them by orthology.

Further reactions:
  Methanesulfonic acid <=> Sulfite. Methanesulfonic acid + Reduced FMN + Oxygen <=> FMN + Sulfite + H2O + Formaldehyde (R10206, EC 1.14.14.34, 1.14.14.5). Catalysed by FMN reductase: KS242_03695, ssuE (KS242_07520), ssuE (KS242_08850).
  L-Methionine <=> L-Methionine S-oxide. L-Methionine + Thioredoxin disulfide + H2O <=> L-Methionine S-oxide + Thioredoxin (R02025, EC 1.8.4.14). Catalysed by L-methionine (R)-S-oxide reductase: KS242_11875.
  Cob(I)yrinate a,c diamide <=> Adenosyl cobyrinate a,c diamide. Cob(I)yrinate a,c diamide + ATP <=> Adenosyl cobyrinate a,c diamide + Triphosphate (R05220, EC 2.5.1.17). Catalysed by cob(I)alamin adenosyltransferase: KS242_04785.
  1-(5'-Phosphoribosyl)-5-amino-4-imidazolecarboxamide <=> 5-Amino-4-imidazolecarboxyamide. 1-(5'-Phosphoribosyl)-5-amino-4-imidazolecarboxamide + Diphosphate <=> 5-Amino-4-imidazolecarboxyamide + 5-Phospho-alpha-D-ribose 1-diphosphate (R04378, EC 2.4.2.7). Catalysed by adenine phosphoribosyltransferase: KS242_10875.
  Hypoxanthine <=> Adenine. Adenine + H2O <=> Hypoxanthine + Ammonia (R01244, EC 3.5.4.2). Catalysed by adenine deaminase: ade (KS242_14935).
  Hypoxanthine <=> Deoxyinosine. Deoxyinosine + Orthophosphate <=> Hypoxanthine + 2-Deoxy-D-ribose 1-phosphate (R02748, EC 2.4.2.1). Catalysed by purine-nucleoside phosphorylase: KS242_09785; purine-nucleoside phosphorylase: deoD.
  IMP <=> Hypoxanthine. IMP + Diphosphate <=> Hypoxanthine + 5-Phospho-alpha-D-ribose 1-diphosphate (R01132, EC 2.4.2.8). Catalysed by hypoxanthine phosphoribosyltransferase: hpt.
  IMP <=> GMP. IMP + Ammonia + NADP+ <=> GMP + NADPH + H+ (R01134, EC 1.7.1.7). Catalysed by GMP reductase: guaC (KS242_06610).
  Dimethylallyl diphosphate <=> tRNA containing 6-isopentenyladenosine. Dimethylallyl diphosphate + tRNA adenine <=> Diphosphate + tRNA containing 6-isopentenyladenosine (R01122, EC 2.5.1.75). Catalysed by tRNA dimethylallyltransferase: miaA (KS242_08400).
  3-Methyl-2-oxobutanoic acid <=> L-Valine. L-Valine + H2O + NAD+ <=> 3-Methyl-2-oxobutanoic acid + Ammonia + NADH + H+ (R01434, EC 1.4.1.9). Catalysed by leucine dehydrogenase: KS242_09920.
  3-Methyl-2-oxobutanoic acid <=> [Dihydrolipoyllysine-residue (2-methylpropanoyl)transferase] S-(2-methylpropanoyl)dihydrolipoyllysine. 3-Methyl-2-oxobutanoic acid + Enzyme N6-(lipoyl)lysine <=> [Dihydrolipoyllysine-residue (2-methylpropanoyl)transferase] S-(2-methylpropanoyl)dihydrolipoyllysine + CO2 (R01701, EC 1.2.4.4). Catalysed by 2-oxoisovalerate dehydrogenase E1 component subunit alpha: KS242_09905; 2-oxoisovalerate dehydrogenase E1 component subunit beta: KS242_09900.
  2-Oxobutanoate <=> 2-(alpha-Hydroxypropyl)thiamine diphosphate. 2-Oxobutanoate + Thiamin diphosphate <=> 2-(alpha-Hydroxypropyl)thiamine diphosphate + CO2 (R10996, EC 1.2.4.4). Catalysed by 2-oxoisovalerate dehydrogenase E1 component subunit alpha: KS242_09905; 2-oxoisovalerate dehydrogenase E1 component subunit beta: KS242_09900.
  2-(alpha-Hydroxypropyl)thiamine diphosphate <=> Enzyme N6-(S-propyldihydrolipoyl)lysine. 2-(alpha-Hydroxypropyl)thiamine diphosphate + Enzyme N6-(lipoyl)lysine <=> Enzyme N6-(S-propyldihydrolipoyl)lysine + Thiamin diphosphate (R10997, EC 1.2.4.4). Catalysed by 2-oxoisovalerate dehydrogenase E1 component subunit alpha: KS242_09905; 2-oxoisovalerate dehydrogenase E1 component subunit beta: KS242_09900.
  (S)-3-Methyl-2-oxopentanoic acid <=> L-Isoleucine. L-Isoleucine + NAD+ + H2O <=> (S)-3-Methyl-2-oxopentanoic acid + Ammonia + NADH + H+ (R02196, EC 1.4.1.9). Catalysed by leucine dehydrogenase: KS242_09920.
  (S)-3-Methyl-2-oxopentanoic acid <=> [Dihydrolipoyllysine-residue (2-methylpropanoyl)transferase] S-(2-methylbutanoyl)dihydrolipoyllysine. (S)-3-Methyl-2-oxopentanoic acid + Enzyme N6-(lipoyl)lysine <=> [Dihydrolipoyllysine-residue (2-methylpropanoyl)transferase] S-(2-methylbutanoyl)dihydrolipoyllysine + CO2 (R04225, EC 1.2.4.4). Catalysed by 2-oxoisovalerate dehydrogenase E1 component subunit alpha: KS242_09905; 2-oxoisovalerate dehydrogenase E1 component subunit beta: KS242_09900.
  (S)-2-Methylbutanoyl-CoA <=> [Dihydrolipoyllysine-residue (2-methylpropanoyl)transferase] S-(2-methylbutanoyl)dihydrolipoyllysine. (S)-2-Methylbutanoyl-CoA + Enzyme N6-(dihydrolipoyl)lysine <=> CoA + [Dihydrolipoyllysine-residue (2-methylpropanoyl)transferase] S-(2-methylbutanoyl)dihydrolipoyllysine (R03174, EC 2.3.1.168). Catalysed by 2-oxoisovalerate dehydrogenase E2 component (dihydrolipoyl transacylase): KS242_09895.
  alpha-D-Glucose <=> D-Fructose (R00878, EC 5.3.1.5). Catalysed by xylose isomerase: KS242_03625.
  D-Fructose <=> D-Fructose 6-phosphate. ATP + D-Fructose <=> ADP + D-Fructose 6-phosphate (R00760, EC 2.7.1.4). Catalysed by fructokinase: KS242_13975.
  D-Fructose 1-phosphate <=> Glycerone phosphate. D-Fructose 1-phosphate <=> Glycerone phosphate + D-Glyceraldehyde (R02568, EC 4.1.2.13). Catalysed by fructose-bisphosphate aldolase, class I: KS242_16025; fructose-bisphosphate aldolase, class II: KS242_14435.
  D-Fructose 1-phosphate <=> D-Fructose 1,6-bisphosphate. ATP + D-Fructose 1-phosphate <=> ADP + D-Fructose 1,6-bisphosphate (R13203, EC 2.7.1.56). Catalysed by 1-phosphofructokinase: pfkB (KS242_12760).
  D-Mannose <=> D-Mannose 6-phosphate. Protein N(pi)-phospho-L-histidine + D-Mannose <=> Protein histidine + D-Mannose 6-phosphate (R02630, EC 2.7.1.191). Catalysed by mannose PTS system EIIAB component: KS242_16395; mannose PTS system EIIC component: KS242_16390; mannose PTS system EIID component: KS242_16385.
  D-Fructose <=> D-Fructose 1-phosphate. Protein N(pi)-phospho-L-histidine + D-Fructose <=> Protein histidine + D-Fructose 1-phosphate (R03232, EC 2.7.1.202). Catalysed by fructose PTS system EIIA component: KS242_01070, KS242_01080; fructose PTS system EIIB component: KS242_01075; fructose PTS system EIIBC or EIIC component: KS242_01085, KS242_12765.
  alpha-D-Glucose <=> beta-D-Glucose (R01602, EC 5.1.3.3). Catalysed by aldose 1-epimerase: KS242_15765.
  beta-D-Glucose <=> beta-D-Glucose 6-phosphate. ATP + beta-D-Glucose <=> ADP + beta-D-Glucose 6-phosphate (R01600, EC 2.7.1.2). Catalysed by glucokinase: KS242_10275.
  alpha-D-Glucose <=> Dextrin. Dextrin + H2O <=> D-Glucose + Dextrin (R01791, EC 3.2.1.10). Catalysed by oligo-1,6-glucosidase: KS242_16550.
  alpha-D-Glucose 6-phosphate <=> alpha-D-Glucose. Protein N(pi)-phospho-L-histidine + D-Glucose <=> Protein histidine + alpha-D-Glucose 6-phosphate (R02738, EC 2.7.1.199). Catalysed by sugar PTS system EIIA component: KS242_13130; glucose PTS system EIICBA or EIICB component: ptsG (KS242_02080).
  CMP <=> Cytidine. CMP + H2O <=> Cytidine + Orthophosphate (R00511, EC 3.1.3.5). Catalysed by 5'-nucleotidase: KS242_12410; 5'/3'-nucleotidase: surE.
  Cytidine <=> Uridine. Cytidine + H2O <=> Uridine + Ammonia (R01878, EC 3.5.4.5). Catalysed by cytidine deaminase: KS242_09315.
  Uracil <=> Cytosine. Cytosine + H2O <=> Uracil + Ammonia (R00974, EC 3.5.4.1). Catalysed by cytosine/creatinine deaminase: KS242_16100.
  Cytidine <=> Cytosine. Cytidine + Orthophosphate <=> Cytosine + alpha-D-Ribose 1-phosphate (R02296, EC 2.4.2.2). Catalysed by pyrimidine-nucleoside phosphorylase: KS242_09780.
  CMP <=> Cytidine. ATP + Cytidine <=> ADP + CMP (R00513, EC 2.7.1.48). Catalysed by uridine kinase: udk (KS242_10765).
  CMP <=> Cytidine. UTP + Cytidine <=> UDP + CMP (R00516). Catalysed by uridine kinase: udk.
  CMP <=> Cytidine. GTP + Cytidine <=> GDP + CMP (R00517, EC 2.7.1.48). Catalysed by uridine kinase: udk.
  CMP <=> Cytidine. dATP + Cytidine <=> dADP + CMP (R01548). Catalysed by uridine kinase: udk.
  CMP <=> Cytidine. dGTP + Cytidine <=> dGDP + CMP (R02091). Catalysed by uridine kinase: udk.
  CMP <=> Cytidine. dCTP + Cytidine <=> dCDP + CMP (R02371). Catalysed by uridine kinase: udk.
  CMP <=> Cytidine. dUTP + Cytidine <=> dUDP + CMP (R02372). Catalysed by uridine kinase: udk.
  CDP <=> CMP. ATP + CMP <=> ADP + CDP (R00512, EC 2.7.4.25). Catalysed by CMP/dCMP kinase: cmk (KS242_09570).
  dUDP <=> dUMP. ATP + dUMP <=> ADP + dUDP (R02098, EC 2.7.4.9). Catalysed by dTMP kinase: tmk.
  dUMP <=> dCMP. dCMP + H2O <=> dUMP + Ammonia (R01663, EC 3.5.4.12). Catalysed by dCMP deaminase: KS242_10645.
  D-Lysine <=> 6-Amino-2-oxohexanoate. D-Lysine + 2-Oxo acid <=> 6-Amino-2-oxohexanoate + D-Amino acid (R02851, EC 2.6.1.21). Catalysed by D-alanine transaminase: dat.
  L-Serine <=> Dehydroalanine. L-Serine <=> Dehydroalanine + H2O (R00590, EC 4.3.1.17). Catalysed by L-serine dehydratase: sdaAB, sdaAA.
  L-Serine <=> 5,10-Methylenetetrahydromethanopterin. L-Serine + 5,6,7,8-Tetrahydromethanopterin <=> 5,10-Methylenetetrahydromethanopterin + Glycine + H2O (R09099, EC 2.1.2.1). Catalysed by glycine hydroxymethyltransferase: KS242_14360.
  Chitosan <=> D-Glucosaminide. Chitosan + H2O <=> D-Glucosaminide + Chitosan (R02833, EC 3.2.1.132). Catalysed by chitosanase: KS242_16075.
  Uroporphyrinogen I <=> Coproporphyrinogen I. Uroporphyrinogen I <=> Coproporphyrinogen I + 4 CO2 (R04972, EC 4.1.1.37). Catalysed by uroporphyrinogen decarboxylase: hemE.
  Heme <=> Heme O. Heme + H2O + trans,trans-Farnesyl diphosphate <=> Heme O + Diphosphate (R07411, EC 2.5.1.141). Catalysed by heme o synthase: cyoE (KS242_07370).
  Heme O <=> Heme A. Heme O + H2O + 2 Acceptor <=> Heme A + 2 Reduced acceptor (R07412, EC 1.17.99.9). Catalysed by heme a synthase: KS242_07365.
  Hydroxyproline <=> L-1-Pyrroline-3-hydroxy-5-carboxylate. Hydroxyproline + NAD+ <=> L-1-Pyrroline-3-hydroxy-5-carboxylate + NADH + H+ (R03291, EC 1.5.1.2). Catalysed by pyrroline-5-carboxylate reductase: proC.
  Hydroxyproline <=> L-1-Pyrroline-3-hydroxy-5-carboxylate. Hydroxyproline + NADP+ <=> L-1-Pyrroline-3-hydroxy-5-carboxylate + NADPH + H+ (R03293, EC 1.5.1.2). Catalysed by pyrroline-5-carboxylate reductase: proC.
  alpha-D-Ribose 1-phosphate <=> D-Ribose 5-phosphate (R01057, EC 5.4.2.2, 5.4.2.7). Catalysed by phosphoglucomutase: KS242_14600; phosphopentomutase: deoB (KS242_09790).
  UMP <=> Uridine. UMP + H2O <=> Uridine + Orthophosphate (R00963, EC 3.1.3.5). Catalysed by 5'-nucleotidase: KS242_12410; 5'/3'-nucleotidase: surE.
  UMP <=> Uracil. UMP + Diphosphate <=> Uracil + 5-Phospho-alpha-D-ribose 1-diphosphate (R00966, EC 2.4.2.9). Catalysed by uracil phosphoribosyltransferase: upp (KS242_14355); pyrimidine operon attenuation protein / uracil phosphoribosyltransferase: pyrR (KS242_07620).
  UMP <=> Uridine. UTP + Uridine <=> UDP + UMP (R00967). Catalysed by uridine kinase: udk.
  UMP <=> Uridine. GTP + Uridine <=> GDP + UMP (R00968, EC 2.7.1.48). Catalysed by uridine kinase: udk.
  UMP <=> Uridine. ITP + Uridine <=> IDP + UMP (R00970). Catalysed by uridine kinase: udk.
  UMP <=> Uridine. dGTP + Uridine <=> dGDP + UMP (R01880). Catalysed by uridine kinase: udk.
  UMP <=> Uridine. dTTP + Uridine <=> dTDP + UMP (R02097). Catalysed by uridine kinase: udk.
  UMP <=> Uridine. dCTP + Uridine <=> dCDP + UMP (R02327). Catalysed by uridine kinase: udk.
  UMP <=> Uridine. dUTP + Uridine <=> dUDP + UMP (R02332). Catalysed by uridine kinase: udk.
  Thiamin diphosphate <=> Thiamin monophosphate. Thiamin diphosphate + H2O <=> Thiamin monophosphate + Orthophosphate (R00615, EC 3.6.1.-). Catalysed by ribosome biogenesis GTPase / thiamine phosphate phosphatase: rsgA.
  Thiamin diphosphate <=> Thiamin triphosphate. Thiamin diphosphate + ADP <=> Thiamin triphosphate + AMP (R11319, EC 2.7.4.3). Catalysed by adenylate kinase: KS242_00995.
  Inositol 1-phosphate <=> myo-Inositol. Inositol 1-phosphate + H2O <=> myo-Inositol + Orthophosphate (R01185, EC 3.1.3.25). Catalysed by myo-inositol-1(or 4)-monophosphatase: KS242_07325.
  Links Menaquinol and Menaquinone. 2 Menaquinol + Oxygen + n H+ <=> 2 Menaquinone + 2 H2O + n H+ (R09492, EC 7.1.1.5). Catalysed by cytochrome aa3-600 menaquinol oxidase subunit II: qoxA (KS242_12585); cytochrome aa3-600 menaquinol oxidase subunit I: qoxB (KS242_12580); cytochrome aa3-600 menaquinol oxidase subunit III: qoxC (KS242_12575); cytochrome aa3-600 menaquinol oxidase subunit IV: qoxD (KS242_12570).
  Menaquinone <=> Menaquinol. Menaquinone + H+ + NADH <=> Menaquinol + NAD+ (R02964, EC 1.6.5.2). Catalysed by NAD(P)H dehydrogenase (quinone): KS242_04555; NAD(P)H dehydrogenase (quinone): wrbA (KS242_16490).
  2-Polyprenyl-6-methoxy-1,4-benzoquinone <=> 2-Polyprenyl-3-methyl-6-methoxy-1,4-benzoquinone. 2-Polyprenyl-6-methoxy-1,4-benzoquinone + S-Adenosyl-L-methionine <=> 2-Polyprenyl-3-methyl-6-methoxy-1,4-benzoquinone + S-Adenosyl-L-homocysteine (R08774). Catalysed by demethylmenaquinone methyltransferase / 2-methoxy-6-polyprenyl-1,4-benzoquinol methylase: menG.
  Links Ubiquinol and Ubiquinone. 2 Ubiquinol + Oxygen + 4 H+ <=> 2 Ubiquinone + 2 H2O + 4 H+ (R11325, EC 7.1.1.7). Catalysed by cytochrome bd ubiquinol oxidase subunit I: KS242_05265, KS242_07220; cytochrome bd ubiquinol oxidase subunit II: cydB (KS242_05270), KS242_07225.
  L-Homocysteine <=> Hydrogen sulfide. L-Homocysteine + H2O <=> Hydrogen sulfide + Ammonia + 2-Oxobutanoate (R01283, EC 4.4.1.2). Catalysed by cystathionine gamma-lyase / homocysteine desulfhydrase: KS242_05465.
  L-Homocysteine <=> L-Methionine. S-Methyl-L-methionine + L-Homocysteine <=> 2 L-Methionine (R11063, EC 2.1.1.10). Catalysed by homocysteine S-methyltransferase: mmuM (KS242_15740).
  meso-2,6-Diaminoheptanedioate <=> UDP-N-acetylmuramoyl-L-alanyl-gamma-D-glutamyl-meso-2,6-diaminopimelate. ATP + UDP-N-acetylmuramoyl-L-alanyl-D-glutamate + meso-2,6-Diaminoheptanedioate <=> ADP + Orthophosphate + UDP-N-acetylmuramoyl-L-alanyl-gamma-D-glutamyl-meso-2,6-diaminopimelate (R02788, EC 6.3.2.13). Catalysed by UDP-N-acetylmuramoyl-L-alanyl-D-glutamate--2,6-diaminopimelate ligase: KS242_03920, KS242_07495.
  UDP-N-acetylmuramoyl-L-alanyl-gamma-D-glutamyl-meso-2,6-diaminopimelate <=> UDP-N-acetylmuramoyl-L-alanyl-D-glutamyl-6-carboxy-L-lysyl-D-alanyl-D-alanine. ATP + UDP-N-acetylmuramoyl-L-alanyl-gamma-D-glutamyl-meso-2,6-diaminopimelate + D-Alanyl-D-alanine <=> ADP + Orthophosphate + UDP-N-acetylmuramoyl-L-alanyl-D-glutamyl-6-carboxy-L-lysyl-D-alanyl-D-alanine (R04617, EC 6.3.2.10). Catalysed by UDP-N-acetylmuramoyl-tripeptide--D-alanyl-D-alanine ligase: KS242_07500.
  UDP-N-acetylmuramoyl-L-alanyl-D-glutamyl-6-carboxy-L-lysyl-D-alanyl-D-alanine <=> Undecaprenyl-diphospho-N-acetylmuramoyl-L-alanyl-D-glutamyl-meso-2,6-diaminopimeloyl-D-alanyl-D-alanine. UDP-N-acetylmuramoyl-L-alanyl-D-glutamyl-6-carboxy-L-lysyl-D-alanyl-D-alanine + di-trans,poly-cis-Undecaprenyl phosphate <=> UMP + Undecaprenyl-diphospho-N-acetylmuramoyl-L-alanyl-D-glutamyl-meso-2,6-diaminopimeloyl-D-alanyl-D-alanine (R05630, EC 2.7.8.13). Catalysed by phospho-N-acetylmuramoyl-pentapeptide-transferase: mraY (KS242_07505).
  Undecaprenyl-diphospho-N-acetylmuramoyl-L-alanyl-D-glutamyl-meso-2,6-diaminopimeloyl-D-alanyl-D-alanine <=> Undecaprenyl-diphospho-N-acetylmuramoyl-(N-acetylglucosamine)-L-alanyl-D-glutamyl-meso-2,6-diaminopimeloyl-D-alanyl-D-alanine. Undecaprenyl-diphospho-N-acetylmuramoyl-L-alanyl-D-glutamyl-meso-2,6-diaminopimeloyl-D-alanyl-D-alanine + UDP-N-acetyl-alpha-D-glucosamine <=> Undecaprenyl-diphospho-N-acetylmuramoyl-(N-acetylglucosamine)-L-alanyl-D-glutamyl-meso-2,6-diaminopimeloyl-D-alanyl-D-alanine + UDP (R05032, EC 2.4.1.227). Catalysed by UDP-N-acetylglucosamine--N-acetylmuramyl-(pentapeptide) pyrophosphoryl-undecaprenol N-acetylglucosamine transferase: KS242_05400.
  Sucrose <=> D-Glucose + D-Fructose. Sucrose + H2O <=> D-Fructose + D-Glucose (R00801, EC 3.2.1.10). Catalysed by oligo-1,6-glucosidase: KS242_16550.
  alpha,alpha'-Trehalose 6-phosphate <=> D-Glucose. H2O + alpha,alpha'-Trehalose 6-phosphate <=> D-Glucose + D-Glucose 6-phosphate (R00837, EC 3.2.1.93). Catalysed by trehalose-6-phosphate hydrolase: treC (KS242_02370).
  Cellobiose <=> D-Glucose. Cellobiose + H2O <=> 2 D-Glucose (R00306, EC 3.2.1.21). Catalysed by beta-glucosidase: KS242_09025, KS242_13580.
  Cellodextrin <=> Cellobiose. Cellodextrin + (n-2) H2O <=> (n-2) D-Glucose + Cellobiose (R02887, EC 3.2.1.21). Catalysed by beta-glucosidase: KS242_09025, KS242_13580.
  beta-D-Glucoside <=> D-Glucose. beta-D-Glucoside + H2O <=> D-Glucose + ROH (R03527, EC 3.2.1.21). Catalysed by beta-glucosidase: KS242_09025, KS242_13580.
  D-Glucuronolactone <=> D-Glucarate. D-Glucuronolactone + NAD+ + 2 H2O <=> D-Glucarate + NADH + H+ (R02957, EC 1.2.1.3). Catalysed by aldehyde dehydrogenase (NAD+): KS242_05160, KS242_15445.
  L-Xylulose <=> L-Xylulose 1-phosphate. ATP + L-Xylulose <=> ADP + L-Xylulose 1-phosphate (R01902, EC 2.7.1.5). Catalysed by rhamnulokinase: rhaB (KS242_10005).
  L-Arabinose <=> L-Ribulose (R01761, EC 5.3.1.4). Catalysed by L-arabinose isomerase: araA (KS242_03550).
  O-Succinyl-L-homoserine <=> 2-Oxobutanoate. O-Succinyl-L-homoserine + H2O <=> 2-Oxobutanoate + Succinate + Ammonia (R00999, EC 2.5.1.48). Catalysed by cystathionine gamma-synthase: KS242_05105.
  O-Succinyl-L-homoserine <=> L-Homocysteine. O-Succinyl-L-homoserine + Hydrogen sulfide <=> L-Homocysteine + Succinate (R01288, EC 2.5.1.48). Catalysed by cystathionine gamma-synthase: KS242_05105.
  Indole-3-acetaldehyde <=> Indole-3-acetate. Indole-3-acetaldehyde + NAD+ + H2O <=> Indole-3-acetate + NADH + H+ (R02678, EC 1.2.1.3). Catalysed by aldehyde dehydrogenase (NAD+): KS242_05160, KS242_15445.
  (Indol-3-yl)acetamide <=> Indole-3-acetate. (Indol-3-yl)acetamide + H2O <=> Indole-3-acetate + Ammonia (R03096, EC 3.5.1.4). Catalysed by amidase: KS242_14925, KS242_17185.
  3-Hydroxyanthranilate <=> Cinnavalininate. 2 3-Hydroxyanthranilate + 4 Oxygen <=> Cinnavalininate + 2 Superoxide + 2 Hydrogen peroxide + 2 H+ (R02670, EC 1.11.1.6). Catalysed by catalase: KS242_08775, katA (KS242_12685).
  Nicotinate D-ribonucleotide <=> Nicotinate. Nicotinate D-ribonucleotide + Diphosphate + ADP + Orthophosphate <=> Nicotinate + 5-Phospho-alpha-D-ribose 1-diphosphate + ATP + H2O + H+ (R01724, EC 6.3.4.21). Catalysed by nicotinate phosphoribosyltransferase: KS242_01760, KS242_04580.
  Nicotinate D-ribonucleotide <=> Nicotinate D-ribonucleoside. Nicotinate D-ribonucleotide + H2O <=> Nicotinate D-ribonucleoside + Orthophosphate (R03346, EC 3.1.3.5). Catalysed by 5'-nucleotidase: KS242_12410; 5'/3'-nucleotidase: surE.
  Nicotinate D-ribonucleoside <=> Nicotinate. Nicotinate D-ribonucleoside + Orthophosphate <=> Nicotinate + alpha-D-Ribose 1-phosphate + H+ (R02295, EC 2.4.2.1). Catalysed by purine-nucleoside phosphorylase: KS242_09785; purine-nucleoside phosphorylase: deoD.
  NAD+ <=> NADP+. ATP + NAD+ <=> ADP + NADP+ (R00104, EC 2.7.1.23). Catalysed by NAD+ kinase: KS242_05995.
  NAD+ <=> Nicotinamide. NAD+ + Histone N6-acetyl-L-lysine + H2O <=> Nicotinamide + Histone-L-lysine + O-Acetyl-ADP-ribose + H+ (R10633, EC 2.3.1.286). Catalysed by NAD-dependent protein deacetylase/lipoamidase: KS242_17300.
  NAD+ <=> Nicotinamide. NAD+ + Protein N6-acetyl-L-lysine + H2O <=> Nicotinamide + Protein lysine + O-Acetyl-ADP-ribose + H+ (R10634, EC 2.3.1.286). Catalysed by NAD-dependent protein deacetylase/lipoamidase: KS242_17300.
  dGDP <=> dGTP. dGTP + Pyruvate <=> dGDP + Phosphoenolpyruvate (R01858, EC 2.7.1.40). Catalysed by pyruvate kinase: pyk.
  dGDP <=> dGMP. ATP + dGMP <=> ADP + dGDP (R02090, EC 2.7.4.8). Catalysed by guanylate kinase: gmk.
  dCDP <=> dCMP. ATP + dCMP <=> ADP + dCDP (R01665, EC 2.7.4.25). Catalysed by CMP/dCMP kinase: cmk.
  4-Methyl-2-oxopentanoate <=> L-Leucine. L-Leucine + H2O + NAD+ <=> 4-Methyl-2-oxopentanoate + Ammonia + NADH + H+ (R01088, EC 1.4.1.9). Catalysed by leucine dehydrogenase: KS242_09920.
  Links Enzyme N6-(lipoyl)lysine + 4-Methyl-2-oxopentanoate and [Dihydrolipoyllysine-residue (2-methylpropanoyl)transferase] S-(3-methylbutanoyl)dihydrolipoyllysine. 4-Methyl-2-oxopentanoate + Enzyme N6-(lipoyl)lysine <=> [Dihydrolipoyllysine-residue (2-methylpropanoyl)transferase] S-(3-methylbutanoyl)dihydrolipoyllysine + CO2 (R01702, EC 1.2.4.4). Catalysed by 2-oxoisovalerate dehydrogenase E1 component subunit alpha: KS242_09905; 2-oxoisovalerate dehydrogenase E1 component subunit beta: KS242_09900.
  L-Alanine <=> Pyruvate. L-Alanine + NAD+ + H2O <=> Pyruvate + Ammonia + NADH + H+ (R00396, EC 1.4.1.1). Catalysed by alanine dehydrogenase: ald (KS242_11805).
  L-Alanine <=> D-Alanine (R00401, EC 5.1.1.1). Catalysed by alanine racemase: alr (KS242_02980).
  2,3-Dihydroxytoluene <=> 2-Hydroxy-6-keto-2,4-heptadienoate. 2,3-Dihydroxytoluene + Oxygen <=> 2-Hydroxy-6-keto-2,4-heptadienoate (R04089, EC 1.13.11.2). Catalysed by catechol 2,3-dioxygenase: KS242_15570.
  N(omega)-Hydroxyarginine <=> Nitric oxide. 2 N(omega)-Hydroxyarginine + Reduced flavodoxin + 2 Oxygen <=> 2 L-Citrulline + 2 Nitric oxide + Oxidized flavodoxin + 2 H2O (R11713, EC 1.14.14.47). Catalysed by nitric-oxide synthase, bacterial: KS242_12610.
  4-Guanidinobutanamide <=> 4-Guanidinobutanoate. 4-Guanidinobutanamide + H2O <=> 4-Guanidinobutanoate + Ammonia (R03180, EC 3.5.1.4). Catalysed by amidase: KS242_14925, KS242_17185.
  D-Arginine <=> 5-Guanidino-2-oxopentanoate. D-Arginine + 2-Oxo acid <=> 5-Guanidino-2-oxopentanoate + D-Amino acid (R02924, EC 2.6.1.21). Catalysed by D-alanine transaminase: dat.
  L-Arginine <=> N(omega)-Hydroxyarginine. 2 L-Arginine + 2 Reduced flavodoxin + 2 Oxygen <=> 2 N(omega)-Hydroxyarginine + 2 Oxidized flavodoxin + 2 H2O (R11712, EC 1.14.14.47). Catalysed by nitric-oxide synthase, bacterial: KS242_12610.
  L-Citrulline <=> L-Arginine. 2 L-Arginine + 3 Reduced flavodoxin + 4 Oxygen <=> 2 L-Citrulline + 2 Nitric oxide + 3 Oxidized flavodoxin + 4 H2O (R11711, EC 1.14.14.47). Catalysed by nitric-oxide synthase, bacterial: KS242_12610.
  Indole <=> L-Tryptophan. L-Serine + Indole <=> L-Tryptophan + H2O (R00674, EC 4.2.1.20). Catalysed by tryptophan synthase alpha chain: trpA; tryptophan synthase beta chain: trpB.
  Pyridoxamine phosphate <=> Pyridoxamine. ATP + Pyridoxamine <=> ADP + Pyridoxamine phosphate (R02493, EC 2.7.1.35). Catalysed by pyridoxine kinase: pdxK.
  D-Glucono-1,5-lactone <=> beta-D-Glucose. beta-D-Glucose + NAD+ <=> D-Glucono-1,5-lactone + NADH + H+ (R01520, EC 1.1.1.47). Catalysed by glucose 1-dehydrogenase: KS242_02150, KS242_05290.
  D-Glucono-1,5-lactone <=> beta-D-Glucose. beta-D-Glucose + NADP+ <=> D-Glucono-1,5-lactone + NADPH + H+ (R01521, EC 1.1.1.47). Catalysed by glucose 1-dehydrogenase: KS242_02150, KS242_05290.
  D-Gluconic acid <=> 6-Phospho-D-gluconate. ATP + D-Gluconic acid <=> ADP + 6-Phospho-D-gluconate (R01737, EC 2.7.1.12). Catalysed by gluconokinase: gntK (KS242_13665).
  2-Dehydro-3-deoxy-D-gluconate <=> (4S)-4,6-Dihydroxy-2,5-dioxohexanoate. 2-Dehydro-3-deoxy-D-gluconate + NAD+ <=> (4S)-4,6-Dihydroxy-2,5-dioxohexanoate + NADH + H+ (R01542, EC 1.1.1.127). Catalysed by 2-dehydro-3-deoxy-D-gluconate 5-dehydrogenase: kduD (KS242_16725).
  O-Phospho-L-serine <=> L-Cysteine. O-Phospho-L-serine + Hydrogen sulfide <=> L-Cysteine + Orthophosphate (R07274, EC 2.5.1.47). Catalysed by cysteine synthase: cysK.
  Thiamine <=> 5-(2-Hydroxyethyl)-4-methylthiazole + 4-Amino-5-hydroxymethyl-2-methylpyrimidine. Thiamine + H2O <=> 4-Amino-5-hydroxymethyl-2-methylpyrimidine + 5-(2-Hydroxyethyl)-4-methylthiazole + H+ (R02133, EC 3.5.99.2). Catalysed by thiaminase (transcriptional activator TenA): tenA (KS242_02565).
  4-Amino-5-aminomethyl-2-methylpyrimidine <=> 4-Amino-5-hydroxymethyl-2-methylpyrimidine. 4-Amino-5-aminomethyl-2-methylpyrimidine + H2O <=> 4-Amino-5-hydroxymethyl-2-methylpyrimidine + Ammonia (R09993, EC 3.5.99.2). Catalysed by thiaminase (transcriptional activator TenA): tenA.
  Thymine <=> Thymidine. Thymidine + Orthophosphate <=> Thymine + 2-Deoxy-D-ribose 1-phosphate (R01570, EC 2.4.2.2). Catalysed by pyrimidine-nucleoside phosphorylase: KS242_09780.
  Thymidine <=> dTMP. ATP + Thymidine <=> ADP + dTMP (R01567, EC 2.7.1.21). Catalysed by thymidine kinase: KS242_14410.
  Thymidine <=> dTMP. dTMP + H2O <=> Thymidine + Orthophosphate (R01569, EC 3.1.3.5). Catalysed by 5'-nucleotidase: KS242_12410; 5'/3'-nucleotidase: surE.
  Coenzyme F420 <=> Coenzyme F420-3. ATP + Coenzyme F420 + L-Glutamate <=> ADP + Coenzyme F420-3 + Orthophosphate (R09401, EC 6.3.2.32). Catalysed by gamma-F420-2:alpha-L-glutamate ligase: KS242_11130.
  Biotin <=> Biotinyl-5'-AMP. ATP + Biotin <=> Diphosphate + Biotinyl-5'-AMP (R01074, EC 6.3.4.15). Catalysed by BirA family transcriptional regulator, biotin operon repressor / biotin---[acetyl-CoA-carboxylase] ligase: KS242_09395.
  Biotinyl-5'-AMP <=> Holo-[carboxylase]. Biotinyl-5'-AMP + Apo-[carboxylase] <=> AMP + Holo-[carboxylase] (R05145, EC 6.3.4.15). Catalysed by BirA family transcriptional regulator, biotin operon repressor / biotin---[acetyl-CoA-carboxylase] ligase: KS242_09395.
  HCO3- <=> CO2. HCO3- + H+ <=> CO2 + H2O (R10092, EC 4.2.1.1). Catalysed by carbonic anhydrase: KS242_05405.
  Tetrahydrobiopterin <=> 7,8-Dihydrobiopterin. Tetrahydrobiopterin + NADP+ <=> 7,8-Dihydrobiopterin + NADPH + H+ (R11765, EC 1.5.1.3). Catalysed by dihydrofolate reductase: KS242_09200.
  Naringenin 7-O-beta-D-glucoside <=> Naringin. Naringin + H2O <=> Naringenin 7-O-beta-D-glucoside + beta-L-Rhamnose (R13064, EC 3.2.1.40). Catalysed by alpha-L-rhamnosidase: KS242_16375.
  Naringenin <=> Naringenin 7-O-beta-D-glucoside. Naringenin 7-O-beta-D-glucoside + H2O <=> Naringenin + beta-D-Glucose (R13081, EC 3.2.1.21). Catalysed by beta-glucosidase: KS242_09025, KS242_13580.
  (S)-4-Hydroxymandelonitrile <=> Dhurrin. Dhurrin + H2O <=> (S)-4-Hydroxymandelonitrile + beta-D-Glucose (R10035, EC 3.2.1.21). Catalysed by beta-glucosidase: KS242_09025, KS242_13580.
  N-Acylsphingosine <=> Glucosylceramide. Glucosylceramide + H2O <=> D-Glucose + N-Acylsphingosine (R01498, EC 3.2.1.45). Catalysed by glucosylceramidase: KS242_13585.
  Reduced FMN <=> FMN. Reduced FMN + NADP+ <=> FMN + NADPH + H+ (R05706, EC 1.5.1.38, 1.5.1.39). Catalysed by FMN reductase: KS242_03695, ssuE; FMN reductase (NADPH): nfsA (KS242_05325); FMN reductase [NAD(P)H]: KS242_01955.
  L-Ribulose 5-phosphate <=> L-Ribulose. ATP + L-Ribulose <=> ADP + L-Ribulose 5-phosphate (R02439, EC 2.7.1.16). Catalysed by L-ribulokinase: KS242_03545.
  S-(Hydroxymethyl)glutathione <=> S-Formylglutathione. S-(Hydroxymethyl)glutathione + NAD+ <=> S-Formylglutathione + NADH + H+ (R06983, EC 1.1.1.284). Catalysed by S-(hydroxymethyl)glutathione dehydrogenase / alcohol dehydrogenase: KS242_01980, KS242_04695.
  D-Galacturonate <=> D-Galactaro-1,5-lactone. D-Galacturonate + NAD+ <=> D-Galactaro-1,5-lactone + NADH + H+ (R10841, EC 1.1.1.203). Catalysed by uronate dehydrogenase: KS242_14785.
  5-Oxoproline <=> L-Glutamate. ATP + 5-Oxoproline + 2 H2O <=> ADP + Orthophosphate + L-Glutamate (R00251, EC 3.5.2.9). Catalysed by 5-oxoprolinase (ATP-hydrolysing) subunit A: KS242_16010.
  Propanoate <=> Propanoyl-CoA. ATP + Propanoate + CoA <=> AMP + Diphosphate + Propanoyl-CoA (R00925, EC 6.2.1.1). Catalysed by acetyl-CoA synthetase: acsA, KS242_04490.
  Propanoate <=> Propanoyl phosphate. ATP + Propanoate <=> ADP + Propanoyl phosphate (R01353, EC 2.7.2.1). Catalysed by acetate kinase: KS242_11810.
  D-Tagatose 6-phosphate <=> D-Tagatose 1,6-bisphosphate. D-Tagatose 6-phosphate + ATP <=> D-Tagatose 1,6-bisphosphate + ADP (R03236, EC 2.7.1.11). Catalysed by 6-phosphofructokinase 1: pfkA.
  D-Tagatose 6-phosphate <=> D-Tagatose 1,6-bisphosphate. CTP + D-Tagatose 6-phosphate <=> CDP + D-Tagatose 1,6-bisphosphate (R03237, EC 2.7.1.11). Catalysed by 6-phosphofructokinase 1: pfkA.
  D-Tagatose 6-phosphate <=> D-Tagatose 1,6-bisphosphate. UTP + D-Tagatose 6-phosphate <=> UDP + D-Tagatose 1,6-bisphosphate (R03238, EC 2.7.1.11). Catalysed by 6-phosphofructokinase 1: pfkA.
  D-Tagatose 6-phosphate <=> D-Tagatose 1,6-bisphosphate. ITP + D-Tagatose 6-phosphate <=> IDP + D-Tagatose 1,6-bisphosphate (R03239, EC 2.7.1.11). Catalysed by 6-phosphofructokinase 1: pfkA.
  myo-Inositol 4-phosphate <=> myo-Inositol. myo-Inositol 4-phosphate + H2O <=> myo-Inositol + Orthophosphate (R01186, EC 3.1.3.25). Catalysed by myo-inositol-1(or 4)-monophosphatase: KS242_07325.
  Glycerone <=> Glycerol. Glycerol + NAD+ <=> Glycerone + NADH + H+ (R01034, EC 1.1.1.6). Catalysed by glycerol dehydrogenase: KS242_02440.
  Agmatine <=> N-Carbamoylputrescine. Agmatine + H2O <=> N-Carbamoylputrescine + Ammonia (R01416, EC 3.5.3.12). Catalysed by agmatine deiminase: KS242_15320.
  N-Carbamoylputrescine <=> Putrescine. N-Carbamoylputrescine + H2O <=> Putrescine + CO2 + Ammonia (R01152, EC 3.5.1.53). Catalysed by N-carbamoylputrescine amidase: aguB (KS242_15315).
  4-Aminobutyraldehyde <=> 4-Aminobutanoate. 4-Aminobutyraldehyde + NADP+ + H2O <=> 4-Aminobutanoate + NADPH + H+ (R01986, EC 1.2.1.3). Catalysed by aldehyde dehydrogenase (NAD+): KS242_05160, KS242_15445.
  4-Aminobutyraldehyde <=> 4-Aminobutanoate. 4-Aminobutyraldehyde + NAD+ + H2O <=> 4-Aminobutanoate + NADH + H+ (R02549, EC 1.2.1.3). Catalysed by aldehyde dehydrogenase (NAD+): KS242_05160, KS242_15445.
  Putrescine <=> N-Acetylputrescine. Acetyl-CoA + Putrescine <=> CoA + N-Acetylputrescine (R01154, EC 2.3.1.57). Catalysed by diamine N-acetyltransferase: KS242_04880.
  3,4-Dihydroxymandelaldehyde <=> 3,4-Dihydroxyphenylethyleneglycol. 3,4-Dihydroxyphenylethyleneglycol + NAD+ <=> 3,4-Dihydroxymandelaldehyde + NADH + H+ (R04880, EC 1.1.1.1). Catalysed by S-(hydroxymethyl)glutathione dehydrogenase / alcohol dehydrogenase: KS242_01980, KS242_04695.
  Creatinine <=> N-Methylhydantoin. Creatinine + H2O <=> N-Methylhydantoin + Ammonia (R02922, EC 3.5.4.21). Catalysed by cytosine/creatinine deaminase: KS242_16100.
  L-Glutamate 5-semialdehyde <=> L-Glutamate. L-Glutamate 5-semialdehyde + NAD+ + H2O <=> L-Glutamate + NADH + H+ (R00245, EC 1.2.1.88). Catalysed by 1-pyrroline-5-carboxylate dehydrogenase: pruA.
  3'-Phosphoadenylyl sulfate <=> Adenylyl sulfate. 3'-Phosphoadenylyl sulfate + H2O <=> Adenylyl sulfate + Orthophosphate (R00508, EC 3.1.3.7). Catalysed by bifunctional oligoribonuclease and PAP phosphatase NrnA: KS242_11785.
  D-Galactose <=> D-Tagatose (R13545, EC 5.3.1.4). Catalysed by L-arabinose isomerase: araA.
  Arabinan <=> L-Arabinose. Arabinan + H2O <=> Arabinan + L-Arabinose (R01762, EC 3.2.1.55). Catalysed by alpha-L-arabinofuranosidase: KS242_03575, KS242_03595.
  Lactose <=> alpha-D-Glucose + D-Galactose. Lactose + H2O <=> alpha-D-Glucose + D-Galactose (R01678, EC 3.2.1.23). Catalysed by beta-galactosidase: KS242_06600.
  Raffinose <=> Sucrose. Raffinose + H2O <=> D-Galactose + Sucrose (R01103, EC 3.2.1.22). Catalysed by alpha-galactosidase: KS242_15845.
  Melibiose <=> D-Glucose. Melibiose + H2O <=> D-Galactose + D-Glucose (R01101, EC 3.2.1.22). Catalysed by alpha-galactosidase: KS242_15845.
  D-Gal alpha 1->6D-Gal alpha 1->6D-Glucose <=> D-Galactose. D-Gal alpha 1->6D-Gal alpha 1->6D-Glucose + H2O <=> D-Galactose + Melibiose (R05549, EC 3.2.1.22). Catalysed by alpha-galactosidase: KS242_15845.

The pathway described above: Metabolic pathways - Terribacillus sp. DMT04
KEGG pathway taid01100
